trans-lycopene biosynthesis II (oxygenic phototrophs and green sulfur bacteria) in Ectocarpus
Subsystem of 16bestgem Ectocarpus sp6 SP, a genome-scale metabolic model of Ectocarpus. It holds 3 reactions and 6 genes.

1. Geranylgeranyl-diphosphate:geranylgeranyl-diphosphate (2.5.1.32-RXN)
   2 geranylgeranyl diphosphate → prephytoene diphosphate + diphosphate  (cytosol)
   Genes: (Ecto_sp6_S_contig23_7218_1) or (Ecto_sp6_S_contig7_15879_1)

2. 15-cis-zeta-carotene isomerase (RXN-11354)
   9,15,9'-tri-cis-ζ-carotene ⇌ 9,9'-di-cis-ζ-carotene  (cytosol)
   Genes: (Ecto_sp6_S_contig42_12075_1) or (Ecto_sp6_S_contig4_11391_1)

3. rxn07343 (RXN-8042)
   prolycopene → all-trans-lycopene  (cytosol)
   Genes: (Ecto_sp6_S_contig58_14379_1) or (Ecto_sp6_S_contig38_10987_1)